One subsystem of KBase model GCF_000011705.1, a genome-scale metabolic model of Burkholderia mallei ATCC 23344: 12 reactions and 9 genes.
The model file names no subsystems; reactions are grouped by the subsystem or pathway that their identifiers have in BiGG, VMH, KEGG or MetaCyc, so a group may be only a fragment of its pathway.

reaction | equation | compartment | EC | gene rule | PMID
dimethyallyl diphosphate:NADP+ oxidoreductase | NADPH + H+ + 1-Hydroxy-2-methyl-2-butenyl 4-diphosphate => H2O + NADP + DMAPP | cytosol | 1.17.1.2 | BMA2228 and BMAA1962 | -
Dimethylallyl-diphosphate:isopentenyl-diphosphate | Isopentenyldiphosphate + DMAPP => PPi + H+ + Geranyldiphosphate | cytosol | 2.5.1.1 | BMAA0329 and BMA2524 | -
Geranyl-diphosphate:isopentenyl-diphosphate geranyltrans-transferase | Isopentenyldiphosphate + Geranyldiphosphate => PPi + H+ + Farnesyldiphosphate | cytosol | 2.5.1.10 | BMAA0329 and BMA2524 | -
trans,trans-Farnesyl-diphosphate:isopentenyl-diphosphate farnesyltranstransferase | Isopentenyldiphosphate + Farnesyldiphosphate => PPi + H+ + Geranylgeranyl diphosphate | cytosol | 2.5.1.29 | BMA2524 | -
Undecaprenyl diphosphate synthase | 8 Isopentenyldiphosphate + Farnesyldiphosphate <=> 8 PPi + 8 H+ + Bactoprenyl diphosphate | cytosol | 2.5.1.31 | BMA1551 | -
1-Deoxy-D-xylulose-5-phosphate isomeroreductase | NADP + 2-C-methyl-D-erythritol4-phosphate <=> NADPH + H+ + 1-deoxy-D-xylulose5-phosphate | cytosol | 1.1.1.267 | BMA1549 | -
1-hydroxy-2-methyl-2-(E)-butenyl 4-diphosphate reductase (dmpp) | NADH + H+ + 1-Hydroxy-2-methyl-2-butenyl 4-diphosphate => H2O + NAD + DMAPP | cytosol | 1.17.1.2 | BMA2228 and BMAA1962 | -
isopentenyl-diphosphate:NAD+ oxidoreductase | NADH + H+ + 1-Hydroxy-2-methyl-2-butenyl 4-diphosphate => H2O + NAD + Isopentenyldiphosphate | cytosol | 1.17.1.2 | BMA2228 and BMAA1962 | -
CTP: 2-C-Methyl-D-erythritol 4-phosphate cytidylyltransferase | CTP + 2-C-methyl-D-erythritol4-phosphate <=> PPi + 4--cytidine5-diphospho-2-C-methyl-D-erythritol | cytosol | 2.7.7.60 | BMA1490 | -
ATP:4-(Cytidine 5'-diphospho)-2-C-methyl-D-erythritol 2-phosphotransferase | ATP + 4--cytidine5-diphospho-2-C-methyl-D-erythritol <=> ADP + H+ + 2-phospho-4--cytidine5-diphospho-2-C-methyl-D-erythritol | cytosol | 2.7.1.148 | BMA3118 | -
2-Phospho-4-(cytidine 5'-diphospho)-2-C-methyl-D-erythritol CMP-lyase (cyclizing) | 2-phospho-4--cytidine5-diphospho-2-C-methyl-D-erythritol <=> CMP + 2-C-methyl-D-erythritol2-4-cyclodiphosphate | cytosol | 4.6.1.12 | BMA1489 | -
isopentenyl-diphosphate:NAD(P)+ oxidoreductase | NADPH + H+ + 1-Hydroxy-2-methyl-2-butenyl 4-diphosphate => H2O + NADP + Isopentenyldiphosphate | cytosol | 1.17.1.2 | BMA2228 and BMAA1962 | -

Subsystem: Terpenoid backbone biosynthesis